Pathway: Glutathione metabolism - Klebsiella sp. PCX
KEGG pathway klx00480
Organism: Klebsiella sp. PCX (Prokaryotes > Bacteria > Enterobacteria > Klebsiella)
Derived from the reference map by orthology, which does not show that the pathway is active here.
Only part of this genome's gene assignments is listed here.
Class: Metabolism > Metabolism of other amino acids

Glutathione biosynthesis, glutamate => glutathione (module M00118, complete in this genome):
(1) L-Glutamate => gamma-L-Glutamyl-L-cysteine. ATP + L-Glutamate + L-Cysteine <=> ADP + Orthophosphate + gamma-L-Glutamyl-L-cysteine (R00894, EC 6.3.2.2). Catalysed by glutamate---cysteine ligase: gshA (GQR96_18940).
(2) gamma-L-Glutamyl-L-cysteine => Glutathione. ATP + gamma-L-Glutamyl-L-cysteine + Glycine <=> ADP + Orthophosphate + Glutathione (R00497, EC 6.3.2.3). Catalysed by glutathione synthase: gshB (GQR96_20965).

Further reactions:
- 5-Oxoproline => L-Glutamate. ATP + 5-Oxoproline + 2 H2O <=> ADP + Orthophosphate + L-Glutamate (R00251, EC 3.5.2.9). Catalysed by 5-oxoprolinase (ATP-hydrolysing) subunit A: pxpA (GQR96_07305); 5-oxoprolinase (ATP-hydrolysing) subunit B: pxpB (GQR96_07295).
- NADPH + Glutathione disulfide => NADP+ + Glutathione. 2 Glutathione + NADP+ <=> Glutathione disulfide + NADPH + H+ (R00115, EC 1.8.1.7). Catalysed by glutathione reductase (NADPH): gorA (GQR96_23445).
- Glutathione => Glutathione disulfide. Hydrogen peroxide + 2 Glutathione <=> Glutathione disulfide + 2 H2O (R00274, EC 1.11.1.9). Catalysed by glutathione peroxidase: GQR96_14435.
- Glutathione => Cys-Gly + L-Glutamate. Glutathione + H2O <=> Cys-Gly + L-Glutamate (R00494, EC 3.4.19.13). Catalysed by gamma-glutamyltranspeptidase / glutathione hydrolase: ggt (GQR96_23135).
- Cys-Gly => Glycine + L-Cysteine. Cys-Gly + H2O <=> L-Cysteine + Glycine (R00899, EC 3.4.11.1, 3.4.11.2, 3.4.11.23, 3.4.13.-). Catalysed by leucyl aminopeptidase: pepA (GQR96_02495); aminopeptidase N: pepN (GQR96_08485); dipeptidase D: pepD (GQR96_04735); PepB aminopeptidase: pepB (GQR96_18210).
- Glutathione + L-Amino acid => (5-L-Glutamyl)-L-amino acid + Cys-Gly. Glutathione + L-Amino acid <=> Cys-Gly + (5-L-Glutamyl)-L-amino acid (R01262, EC 2.3.2.2). Catalysed by gamma-glutamyltranspeptidase / glutathione hydrolase: ggt.
- Spermidine + Glutathione => Glutathionylspermidine. ATP + Glutathione + Spermidine <=> ADP + Orthophosphate + Glutathionylspermidine (R01917, EC 6.3.1.8). Catalysed by glutathionylspermidine amidase/synthetase: gss (GQR96_21115).
- Glutathionylspermidine => Spermidine + Glutathione. Glutathionylspermidine + H2O <=> Glutathione + Spermidine (R01918, EC 3.5.1.78). Catalysed by glutathionylspermidine amidase/synthetase: gss.
- RX + Glutathione => R-S-Glutathione. RX + Glutathione <=> Halide + R-S-Glutathione (R03522, EC 2.5.1.18). Catalysed by glutathione S-transferase: GQR96_01545, GQR96_04795, GQR96_08035, gstA (GQR96_13375), yfcF (GQR96_17435), GQR96_23450.
- R-S-Glutathione => R-S-Cysteinylglycine + L-Glutamate. R-S-Glutathione + H2O <=> R-S-Cysteinylglycine + L-Glutamate (R03916, EC 2.3.2.2). Catalysed by gamma-glutamyltranspeptidase / glutathione hydrolase: ggt.
- R-S-Cysteinylglycine => S-Substituted L-cysteine + Glycine. R-S-Cysteinylglycine + H2O <=> S-Substituted L-cysteine + Glycine (R04951, EC 3.4.11.1, 3.4.11.2, 3.4.11.23, 3.4.13.-). Catalysed by leucyl aminopeptidase: pepA; aminopeptidase N: pepN; dipeptidase D: pepD; PepB aminopeptidase: pepB.
- NADP+ => NADPH. Isocitrate + NADP+ <=> 2-Oxoglutarate + CO2 + NADPH + H+ (R00267, EC 1.1.1.42). Catalysed by isocitrate dehydrogenase: icd (GQR96_09435).
- NADP+ => NADPH. 6-Phospho-D-gluconate + NADP+ <=> D-Ribulose 5-phosphate + CO2 + NADPH + H+ (R01528, EC 1.1.1.44). Catalysed by 6-phosphogluconate dehydrogenase: gndA (GQR96_16425).
- NADP+ => NADPH. beta-D-Glucose 6-phosphate + NADP+ <=> D-Glucono-1,5-lactone 6-phosphate + NADPH + H+ (R02736, EC 1.1.1.363, 1.1.1.49). Catalysed by glucose-6-phosphate 1-dehydrogenase: zwf (GQR96_15405).
- Putrescine => Spermidine. S-Adenosylmethioninamine + Putrescine <=> 5'-Methylthioadenosine + Spermidine (R01920, EC 2.5.1.16). Catalysed by spermidine synthase: speE (GQR96_04105).
- Cadaverine => Aminopropylcadaverine. S-Adenosylmethioninamine + Cadaverine <=> 5'-Methylthioadenosine + Aminopropylcadaverine (R08359, EC 2.5.1.16). Catalysed by spermidine synthase: speE.

Modules complete in this genome:
- Glutathione biosynthesis, glutamate => glutathione (M00118)
